Heme synthesis in Staphylococcus aureus subsp aureus CIG1267
Subsystem of AGORA2 Staphylococcus aureus subsp aureus CIG1267, a genome-scale metabolic model of Staphylococcus aureus subsp aureus CIG1267, version 2.01. It holds 10 reactions and 10 genes.

reaction | equation | compartment | EC | gene rule | PMID
glutamate-1-semialdehyde aminotransferase | L-Glutamate 1-semialdehyde <-> 5-Amino-4-oxopentanoate | cytosol | 5.4.3.8 | DH62_RS16995 or DH62_RS15470 | -
Porphobilinogen Synthase | 2 5-Amino-4-oxopentanoate -> 2 Water + proton + Porphobilinogen | cytosol | 4.2.1.24 | DH62_RS15475 | -
Hydroxymethylbilane Synthase | Water + 4 Porphobilinogen -> Hydroxymethylbilane + 4 Ammonium | cytosol | 2.5.1.61, 4.3.1.8 | DH62_RS15485 | -
Uroporphyrinogen-Iii Synthase | Hydroxymethylbilane -> Water + Uroporphyrinogen III | cytosol | 4.2.1.75 | DH62_RS15480 | -
Uroporphyrinogen Decarboxylase (Uroporphyrinogen Iii) | 4 proton + Uroporphyrinogen III -> 4 Carbon dioxide + Coproporphyrinogen III | cytosol | 4.1.1.37 | DH62_RS16415 | -
Coproporphyrinogen Oxidase (O2 Required) | Coproporphyrinogen III + 2 proton + O2 -> 2 Carbon dioxide + 2 Water + Protoporphyrinogen IX | cytosol | 1.3.3.3 | DH62_RS15010 | -
protoporphyrin hydrolase | 3 O2 + 2 Protoporphyrinogen IX -> 6 Water + 2 Protoporphyrin | cytosol | 1.3.3.4 | DH62_RS16405 | -
Ferrochelatase, Cytosol | Fe2+ + Protoporphyrin -> 2 proton + Protoheme | cytosol | - | DH62_RS16410 | -
Heme O synthase | Farnesyl diphosphate + Water + Protoheme -> Heme O + Diphosphate | cytosol | 2.5.1.- | DH62_RS12070 | -
uroporphyrinogen decarboxylase (uroporphyrinogen I) | UroporphyrinogenI + 4 proton -> 4 Carbon dioxide + Coproporphyrinogen I | cytosol | 4.1.1.37 | DH62_RS16415 | -